Lactobacillus kefiranofaciens subsp. kefirgranum DSM 10550 = JCM 8572 (Tjmoutinho/Lactobacillus): Propanoate metabolism
Organism: Lactobacillus kefiranofaciens subsp. kefirgranum DSM 10550 = JCM 8572
6 reactions and 17 genes.
The model file names no subsystems; reactions are grouped by the subsystem or pathway that their identifiers have in BiGG, VMH, KEGG or MetaCyc, so a group may be only a fragment of its pathway.

- Pyruvate + D-methylmalonyl-CoA <-> Oxaloacetate + Propionyl-CoA in the cytosol. (S)-2-Methyl-3-oxopropanoyl-CoA:pyruvate carboxyltransferase (EC 2.1.3.1), encoded by 1423828_._3_._peg_._2369 or 1423828_._3_._peg_._2370 or 1423828_._3_._peg_._2371 or 1423828_._3_._peg_._2372.
- Pyruvate + Malonyl-CoA <-> Acetyl-CoA + Oxaloacetate in the cytosol. Malonyl-CoA:pyruvate carboxytransferase (EC 2.1.3.1), encoded by 1423828_._3_._peg_._2369 or 1423828_._3_._peg_._2370 or 1423828_._3_._peg_._2371 or 1423828_._3_._peg_._2372.
- Phosphate + Propionyl-CoA <-> CoA + Propionyl phosphate in the cytosol. propanoyl-CoA:phosphate propanoyltransferase (EC 2.3.1.-, 2.3.1.222, 2.3.1.8), encoded by 1423828_._3_._peg_._386.
- ATP + Propionate <-> ADP + Propionyl phosphate in the cytosol. ATP:propanoate phosphotransferase (EC 2.7.2.1, 2.7.2.15), encoded by 1423828_._3_._peg_._1313 or 1423828_._3_._peg_._2283 or 1423828_._3_._peg_._2284 or 1423828_._3_._peg_._3056 or 1423828_._3_._peg_._434.
- NADP + CoA + 3-Oxopropanoate <-> NADPH + H+ + Malonyl-CoA in the cytosol. 3-oxopropanoate:NADP+ oxidoreductase (CoA-malonylating) (EC 1.2.1.-, 1.2.1.18, 1.2.1.75), encoded by 1423828_._3_._peg_._2547 or 1423828_._3_._peg_._2548.
- NAD + 2-Hydroxybutyrate <-> NADH + H+ + 2-Oxobutyrate in the cytosol. 2-Hydroxybutyrate:NAD+ oxidoreductase (EC 1.1.1.27), encoded by 1423828_._3_._peg_._142 or 1423828_._3_._peg_._143 or 1423828_._3_._peg_._1742 or 1423828_._3_._peg_._1743 or 1423828_._3_._peg_._311.